28091.9 (emmamglass/PATHGENN): Valine, leucine and isoleucine degradation
Organism: Neisseria weaveri
14 reactions and 7 genes.
The model file names no subsystems; reactions are grouped by the subsystem or pathway that their identifiers have in BiGG, VMH, KEGG or MetaCyc, so a group may be only a fragment of its pathway.
Identifiers like nwe:SAMEA3174300_1094 are KEGG genes, often of other species, which seem to stand in for this genome's matching genes.

- 2-Oxoglutarate + L-Valine ⇌ 3-Methyl-2-oxobutanoate + L-Glutamate in the cytosol. Valine Transaminase (EC 2.6.1.42, 2.6.1.6), encoded by nwe:SAMEA3174300_1094.
- L-Isoleucine + 2-Oxoglutarate ⇌ 3MOP + L-Glutamate in the cytosol. Isoleucine Transaminase (EC 2.6.1.42), encoded by nwe:SAMEA3174300_1094.
- L-Leucine + 2-Oxoglutarate ⇌ 4MOP + L-Glutamate in the cytosol. BRANCHED-CHAINAMINOTRANSFERLEU-RXN (EC 2.6.1.42, 2.6.1.6, 2.6.1.67), encoded by nwe:SAMEA3174300_1094.
- TPP + H+ + 4MOP ⇌ 3-Methyl-1-hydroxybutyl-TPP + CO2 in the cytosol. 3-methyl-2-oxobutanoate dehydrogenase, 4-Methyl-2-oxopentanoate transforming (EC 1.2.4.4), encoded by sta:STHERM_c19760.
- TPP + H+ + 3MOP ⇌ 2-Methyl-1-hydroxybutyl-TPP + CO2 in the cytosol. 3-methyl-2-oxobutanoate dehydrogenase, 3-Methyl-2-oxopentanoate transforming (EC 1.2.4.4), encoded by sta:STHERM_c19760.
- TPP + H+ + 3-Methyl-2-oxobutanoate ⇌ CO2 + 2-Methyl-1-hydroxypropyl-TPP in the cytosol. 3-methyl-2-oxobutanoate dehydrogenase (EC 1.2.4.4), encoded by sta:STHERM_c19760.
- 2-Methyl-1-hydroxypropyl-TPP + Lipoamide ⇌ TPP + S-(2-Methylpropionyl)-dihydrolipoamide in the cytosol. 3-methyl-2-oxobutanoate dehydrogenase, 2-Methyl-1-hydroxypropyl-ThPP transforming (EC 1.2.4.4), encoded by sta:STHERM_c19760.
- (2R)-3-hydroxy-2-methylpropanoate + NAD ⇌ (2S)-2-methyl-3-oxopropanoate + NADH + H+ in the cytosol. 3-Hydroxy-2-methylpropanoate:NAD+ oxidoreductase (EC 1.1.1.31, 1.1.1.35), encoded by nci:NCTC10296_00446.
- NAD + CoA + (2S)-2-methyl-3-oxopropanoate ⇌ NADH + CO2 + Propionyl-CoA in the cytosol. Methylmalonate-Semialdehyde Dehydrogenase (Acylating) (EC 1.2.1.27), encoded by nci:NCTC10296_00447.
- 3-Oxo-2-methylpropanoate + H2O + NAD ⇌ Methylmalonate + NADH + 2 H+ in the cytosol. (S)-Methylmalonate semialdehyde:NAD+ oxidoreductase (EC 1.2.1.3), encoded by nwe:SAMEA3174300_1081.
- Methacrylyl-CoA + H2O ⇌ (S)-3-Hydroxyisobutyryl-CoA in the cytosol. (S)-3-Hydroxyisobutyryl-CoA hydro-lyase (EC 4.2.1.17), encoded by dex:HWD60_13890.
- 2-methyl-3-hydroxy-butyryl-CoA ⇌ Tiglyl-CoA + H2O in the cytosol. Unsaturated Acyl-Coa Hydratase (EC 4.2.1.17), encoded by dex:HWD60_13890.
- Isovaleryl-CoA + FAD ⇌ FADH2 + Dimethylacryloyl-CoA in the cytosol. Isovaleryl-Coa Dehydrogenase (EC 1.3.8.4, 1.3.99.10, 1.3.99.3), encoded by sphz:E3D81_05400.
- Dimethylacryloyl-CoA + H2O ⇌ 3-Hydroxyisovaleryl-CoA in the cytosol. Enoyl-Coa Hydratase, 3-Hydroxyisovaleryl-Coa Forming (EC 4.2.1.17), encoded by dex:HWD60_13890.